Cardiolipin Biosynthesis CL(16:0/a-17:0/18:2(9Z,11Z)/19:0) (SMP0639192)

Organism: Rattus norvegicus
Category: Metabolite Pathway / Metabolic
Propagated by homology from SMP0208335

Summary
Cardiolipin (CL) is an important component of the inner mitochondrial membrane where it constitutes about 20% of the total lipid composition. It is essential for the optimal function of numerous enzymes that are involved in mitochondrial energy metabolism (Wikipedia). Cardiolipin biosynthesis occurs mainly in the mitochondria, but there also exists an alternative synthesis route for CDP-diacylglycerol that takes place in the endoplasmic reticulum. This second route may supplement this pathway. All membrane-localized enzymes are coloured dark green in the image. First, dihydroxyacetone phosphate (or glycerone phosphate) from glycolysis is used by the cytosolic enzyme glycerol-3-phosphate dehydrogenase [NAD(+)] to synthesize sn-glycerol 3-phosphate. Second, the mitochondrial outer membrane enzyme glycerol-3-phosphate acyltransferase esterifies an acyl-group to the sn-1 position of sn-glycerol 3-phosphate to form 1-acyl-sn-glycerol 3-phosphate (lysophosphatidic acid or LPA). Third, the enzyme 1-acyl-sn-glycerol-3-phosphate acyltransferase converts LPA into phosphatidic acid (PA or 1,2-diacyl-sn-glycerol 3-phosphate) by esterifying an acyl-group to the sn-2 position of the glycerol backbone. PA is then transferred to the inner mitochondrial membrane to continue cardiolipin synthesis. Fourth, magnesium-dependent phosphatidate cytidylyltransferase catalyzes the conversion of PA into CDP-diacylglycerol. Fifth, CDP-diacylglycerol--glycerol-3-phosphate 3-phosphatidyltransferase synthesizes phosphatidylglycerophosphate (PGP). Sixth, phosphatidylglycerophosphatase and protein-tyrosine phosphatase dephosphorylates PGP to form phosphatidylglycerol (PG). Last, cardiolipin synthase catalyzes the synthesis of cardiolipin by transferring a phosphatidyl group from a second CDP-diacylglycerol to PG. It requires a divalent metal cation cofactor.

References
PMID 15057822, PMID 22673903, PMID 15489334, PMID 15632090